A KEGG organism pathway
Organism: Urbifossiella limnaea (Prokaryotes > Bacteria > Planctomycetota > Urbifossiella)
Genes are placed on KEGG's reference pathway by orthology. The organism may not use every step.
Only part of this genome's gene assignments is listed here. (part 6 of 7)

## Further reactions
Pyruvate <=> L-Cysteine. L-Cysteine + H2O <=> Hydrogen sulfide + Pyruvate + Ammonia (R00782, EC 4.4.1.1). Catalysed by cystathionine gamma-lyase: metC.
L-Cystine <=> Thiocysteine. L-Cystine + H2O <=> Pyruvate + Ammonia + Thiocysteine (R02408, EC 4.4.1.1). Catalysed by cystathionine gamma-lyase: metC.
L-Cysteate <=> 3-Sulfopyruvate. L-Cysteate + 2-Oxoglutarate <=> 3-Sulfopyruvate + L-Glutamate (R02433, EC 2.6.1.1). Catalysed by aspartate aminotransferase: ETAA1_23950, ETAA1_41030.
L-Cysteate <=> Pyruvate. L-Cysteate + H2O <=> Pyruvate + HSO3- + Ammonia (R07634, EC 4.4.1.25). Catalysed by L-cysteate sulfo-lyase: cuyA (ETAA1_31550).
D-Alanine <=> D-Alanyl-D-alanine. ATP + 2 D-Alanine <=> ADP + Orthophosphate + D-Alanyl-D-alanine (R01150, EC 6.3.2.4). Catalysed by D-alanine-D-alanine ligase: ETAA1_23990, ETAA1_24010.
3-Sulfinylpyruvate <=> 3-Sulfino-L-alanine. 3-Sulfino-L-alanine + 2-Oxoglutarate <=> 3-Sulfinylpyruvate + L-Glutamate (R02619, EC 2.6.1.1). Catalysed by aspartate aminotransferase: ETAA1_23950, ETAA1_41030.
L-Cysteine + [Enzyme]-cysteine <=> [Enzyme]-S-sulfanylcysteine. [Enzyme]-cysteine + L-Cysteine <=> [Enzyme]-S-sulfanylcysteine + L-Alanine (R07460, EC 2.8.1.7). Catalysed by cysteine desulfurase: iscS (ETAA1_21120), nifS (ETAA1_63690).
Mercaptopyruvate <=> L-Cysteine. L-Cysteine + 2-Oxoglutarate <=> Mercaptopyruvate + Glutamate (R00896, EC 2.6.1.1). Catalysed by aspartate aminotransferase: ETAA1_23950, ETAA1_41030.
Phosphoenolpyruvate <=> Pyruvate. Nucleoside triphosphate + Pyruvate <=> NDP + Phosphoenolpyruvate (R02320, EC 2.7.1.40). Catalysed by pyruvate kinase: pyk.
Oxaloacetate <=> L-Aspartate. L-Aspartate + H2O + Oxygen <=> Oxaloacetate + Ammonia + Hydrogen peroxide (R00357, EC 1.4.3.16). Catalysed by L-aspartate oxidase: nadB.
Glyoxylate <=> Glycolate. Glycolate + NAD+ <=> Glyoxylate + NADH + H+ (R00717, EC 1.1.1.26). Catalysed by glyoxylate reductase: tkrA, ghrB.
2-Oxoglutarate <=> Succinyl-CoA. 2-Oxoglutarate + CoA + NAD+ <=> Succinyl-CoA + CO2 + NADH + H+ (R08549, EC 1.2.1.105). Catalysed by 2-oxoglutarate dehydrogenase E1 component: sucA; dihydrolipoyl dehydrogenase: lpdA, lpd; 2-oxoglutarate dehydrogenase E2 component (dihydrolipoamide succinyltransferase): sucB.
D-Glutamate <=> D-Glutamine. D-Glutamine + H2O <=> D-Glutamate + Ammonia (R01579, EC 3.5.1.2). Catalysed by phosphoribosylformylglycinamidine synthase subunit PurQ / glutaminase: purQ.
Succinate semialdehyde <=> 2,4-Dihydroxyhept-2-enedioate. Succinate semialdehyde + Pyruvate <=> 2,4-Dihydroxyhept-2-enedioate (R01647, EC 4.1.2.52). Catalysed by 4-hydroxy-2-oxoheptanedioate aldolase: hpcH (ETAA1_59620).
2-Methylprop-2-enoyl-CoA <=> (S)-3-Hydroxyisobutyryl-CoA. 2-Methylprop-2-enoyl-CoA + H2O <=> (S)-3-Hydroxyisobutyryl-CoA (R04224, EC 4.2.1.17). Catalysed by 3-hydroxyacyl-CoA dehydrogenase / enoyl-CoA hydratase / 3-hydroxybutyryl-CoA epimerase: fadJ_1.
(S)-Methylmalonate semialdehyde <=> Methylmalonate. (S)-Methylmalonate semialdehyde + NAD+ + H2O <=> Methylmalonate + NADH + H+ (R03869, EC 1.2.1.3). Catalysed by aldehyde dehydrogenase (NAD+): aldHT, betB.
(S)-Methylmalonate semialdehyde <=> L-3-Aminoisobutanoate. L-3-Aminoisobutanoate + 2-Oxoglutarate <=> (S)-Methylmalonate semialdehyde + L-Glutamate (R04188, EC 2.6.1.22). Catalysed by 4-aminobutyrate aminotransferase / (S)-3-amino-2-methylpropionate transaminase / 5-aminovalerate transaminase: davT_2.
2-Methylpropanoyl-CoA <=> [Dihydrolipoyllysine-residue (2-methylpropanoyl)transferase] S-(2-methylpropanoyl)dihydrolipoyllysine. 2-Methylpropanoyl-CoA + Enzyme N6-(dihydrolipoyl)lysine <=> CoA + [Dihydrolipoyllysine-residue (2-methylpropanoyl)transferase] S-(2-methylpropanoyl)dihydrolipoyllysine (R02662, EC 2.3.1.168). Catalysed by 2-oxoisovalerate dehydrogenase E2 component (dihydrolipoyl transacylase): pdhC.
D-Phenylalanine <=> Phenylpyruvate. D-Phenylalanine + H2O + Quinone <=> Phenylpyruvate + Ammonia + Hydroquinone (R01374, EC 1.4.5.1). Catalysed by D-amino-acid dehydrogenase: dadA (ETAA1_15220).
Phenylpyruvate <=> 2-Hydroxyphenylacetate. Phenylpyruvate + Oxygen <=> 2-Hydroxyphenylacetate + CO2 (R01372, EC 1.13.11.27). Catalysed by 4-hydroxyphenylpyruvate dioxygenase: hpd.
2-Phenylacetamide <=> Phenylacetic acid. 2-Phenylacetamide + H2O <=> Phenylacetic acid + Ammonia (R02540, EC 3.5.1.4). Catalysed by amidase: amdA (ETAA1_48060).
L-Phenylalanine <=> 2-Phenylacetamide. L-Phenylalanine + Oxygen <=> 2-Phenylacetamide + CO2 (R00698, EC 1.11.1.21). Catalysed by catalase-peroxidase: katG (ETAA1_04090).
L-Phenylalanine <=> Phenethylamine. L-Phenylalanine <=> Phenethylamine + CO2 (R00699, EC 4.1.1.28). Catalysed by aromatic-L-amino-acid/L-tryptophan decarboxylase: ddc.
4-Coumaryl alcohol <=> p-Hydroxyphenyl lignin (R04007, EC 1.11.1.21). Catalysed by catalase-peroxidase: katG.
Coniferyl alcohol <=> Guaiacyl lignin (R02596, EC 1.11.1.21). Catalysed by catalase-peroxidase: katG.
Sinapyl alcohol <=> Syringyl lignin (R03919, EC 1.11.1.21). Catalysed by catalase-peroxidase: katG.
Itaconate <=> Itaconyl-CoA. ATP + Itaconate + CoA <=> ADP + Orthophosphate + Itaconyl-CoA (R02404, EC 6.2.1.5). Catalysed by succinyl-CoA synthetase alpha subunit: sucD; succinyl-CoA synthetase beta subunit: sucC.
D-Fructose 6-phosphate <=> D-Fructose 1,6-bisphosphate. Diphosphate + D-Fructose 6-phosphate <=> Orthophosphate + D-Fructose 1,6-bisphosphate (R00764, EC 2.7.1.90). Catalysed by ATP-dependent phosphofructokinase / diphosphate-dependent phosphofructokinase: pfp_1.
Guanosine 3',5'-bis(diphosphate) <=> GDP. Guanosine 3',5'-bis(diphosphate) + H2O <=> GDP + Diphosphate (R00336, EC 3.1.7.2). Catalysed by guanosine-3',5'-bis(diphosphate) 3'-pyrophosphohydrolase: relA (ETAA1_14770).
GDP <=> GTP. GTP + Pyruvate <=> GDP + Phosphoenolpyruvate (R00430, EC 2.7.1.40). Catalysed by pyruvate kinase: pyk.
GTP <=> 3',5'-Cyclic GMP. GTP <=> 3',5'-Cyclic GMP + Diphosphate (R00434, EC 4.6.1.1). Catalysed by adenylate cyclase: cya_1 (ETAA1_01490), cyaA_1 (ETAA1_12520), cyaA_2 (ETAA1_61130); adenylate cyclase, class 2: ETAA1_27610.
Guanine <=> GMP. GMP + Diphosphate <=> Guanine + 5-Phospho-alpha-D-ribose 1-diphosphate (R01229, EC 2.4.2.8). Catalysed by hypoxanthine phosphoribosyltransferase: hpt (ETAA1_35860).
Xanthine <=> Xanthosine 5'-phosphate. Xanthosine 5'-phosphate + Diphosphate <=> Xanthine + 5-Phospho-alpha-D-ribose 1-diphosphate (R02142, EC 2.4.2.8). Catalysed by hypoxanthine phosphoribosyltransferase: hpt.
Xanthosine 5'-phosphate <=> Xanthosine. Xanthosine 5'-phosphate + H2O <=> Xanthosine + Orthophosphate (R02719, EC 3.1.3.5). Catalysed by 5'-nucleotidase: nagD; 5'/3'-nucleotidase: surE_1, surE_2.
Xanthosine <=> Xanthine. Xanthosine + Orthophosphate <=> Xanthine + alpha-D-Ribose 1-phosphate (R02297, EC 2.4.2.1). Catalysed by purine-nucleoside phosphorylase: punA_1, punA_2.
dGTP <=> Deoxyguanosine. dGTP + H2O <=> Deoxyguanosine + Triphosphate (R01856, EC 3.1.5.1). Catalysed by dGTPase: dgt (ETAA1_28200).
Deoxyguanosine <=> dGMP. dGMP + H2O <=> Deoxyguanosine + Orthophosphate (R01968, EC 3.1.3.5). Catalysed by 5'-nucleotidase: nagD; 5'/3'-nucleotidase: surE_1, surE_2.
Deoxyguanosine <=> Guanine. Deoxyguanosine + Orthophosphate <=> Guanine + 2-Deoxy-D-ribose 1-phosphate (R01969, EC 2.4.2.1). Catalysed by purine-nucleoside phosphorylase: punA_1, punA_2.
Dihydrofolate <=> Folate. Dihydrofolate + NAD+ <=> Folate + NADH + H+ (R02235, EC 1.5.1.3). Catalysed by dihydrofolate reductase: dhfrIII.
Folate <=> Tetrahydrofolate. Tetrahydrofolate + 2 NAD+ <=> Folate + 2 NADH + 2 H+ (R00937, EC 1.5.1.3). Catalysed by dihydrofolate reductase: dhfrIII.
Tetrahydrofolate <=> 10-Formyltetrahydrofolate. 10-Formyltetrahydrofolate + H2O <=> Formate + Tetrahydrofolate (R00944, EC 3.5.1.10). Catalysed by formyltetrahydrofolate deformylase: purU (ETAA1_33970).
Tetrahydrofolate <=> 10-Formyltetrahydrofolate. L-Methionyl-tRNA + 10-Formyltetrahydrofolate <=> Tetrahydrofolate + N-Formylmethionyl-tRNA (R03940, EC 2.1.2.9). Catalysed by methionyl-tRNA formyltransferase: fmt (ETAA1_45120).
Tetrahydrofolate <=> 5,10-Methenyltetrahydrofolate. 5'-Phosphoribosylglycinamide + 5,10-Methenyltetrahydrofolate + H2O <=> 5'-Phosphoribosyl-N-formylglycinamide + Tetrahydrofolate (R04326, EC 2.1.2.2). Catalysed by phosphoribosylglycinamide formyltransferase 1: purN.
Folate <=> Tetrahydrofolate. Tetrahydrofolate + 2 NADP+ <=> Folate + 2 NADPH + 2 H+ (R00940, EC 1.5.1.3). Catalysed by dihydrofolate reductase: dhfrIII.
Dihydrofolate <=> Folate. Dihydrofolate + NADP+ <=> Folate + NADPH + H+ (R02236, EC 1.5.1.3). Catalysed by dihydrofolate reductase: dhfrIII.
AMP <=> Adenine. AMP + H2O <=> Adenine + D-Ribose 5-phosphate (R00182, EC 3.2.2.4). Catalysed by AMP nucleosidase: amn (ETAA1_33660).
Adenosine <=> Adenine. Adenosine + Orthophosphate <=> Adenine + alpha-D-Ribose 1-phosphate (R01561, EC 2.4.2.1). Catalysed by purine-nucleoside phosphorylase: punA_1, punA_2.
AMP <=> Adenine. AMP + Diphosphate <=> Adenine + 5-Phospho-alpha-D-ribose 1-diphosphate (R00190, EC 2.4.2.7). Catalysed by adenine phosphoribosyltransferase: apt (ETAA1_22040).
ATP <=> 3',5'-Cyclic AMP. ATP <=> 3',5'-Cyclic AMP + Diphosphate (R00089, EC 4.6.1.1). Catalysed by adenylate cyclase: cya_1, cyaA_1, cyaA_2; adenylate cyclase, class 2: ETAA1_27610.
dATP <=> dADP. dATP + Pyruvate <=> dADP + Phosphoenolpyruvate (R01138, EC 2.7.1.40). Catalysed by pyruvate kinase: pyk.
dADP <=> dAMP. ATP + dAMP <=> ADP + dADP (R01547, EC 2.7.4.3). Catalysed by adenylate kinase: adk.
dAMP <=> Deoxyadenosine. dAMP + H2O <=> Deoxyadenosine + Orthophosphate (R02088, EC 3.1.3.5). Catalysed by 5'-nucleotidase: nagD; 5'/3'-nucleotidase: surE_1, surE_2.
Deoxyadenosine <=> Adenine. Deoxyadenosine + Orthophosphate <=> Adenine + 2-Deoxy-D-ribose 1-phosphate (R02557, EC 2.4.2.1). Catalysed by purine-nucleoside phosphorylase: punA_1, punA_2.
Dimethyl sulfone <=> Methanesulfonic acid. Dimethyl sulfone + 2 Reduced FMN + 2 Oxygen <=> Methanesulfonic acid + Formaldehyde + 2 FMN + 2 H2O (R10203, EC 1.14.14.35). Catalysed by dimethylsulfone monooxygenase: ssuD (ETAA1_01550).
Methanethiol <=> Dimethyl sulfide. S-Adenosyl-L-methionine + Methanethiol <=> S-Adenosyl-L-homocysteine + Dimethyl sulfide (R11546, EC 2.1.1.334). Catalysed by methanethiol S-methyltransferase: ETAA1_48510.
1-(5'-Phosphoribosyl)-5-amino-4-imidazolecarboxamide <=> 5-Amino-4-imidazolecarboxyamide. 1-(5'-Phosphoribosyl)-5-amino-4-imidazolecarboxamide + Diphosphate <=> 5-Amino-4-imidazolecarboxyamide + 5-Phospho-alpha-D-ribose 1-diphosphate (R04378, EC 2.4.2.7). Catalysed by adenine phosphoribosyltransferase: apt.
Hypoxanthine <=> Deoxyinosine. Deoxyinosine + Orthophosphate <=> Hypoxanthine + 2-Deoxy-D-ribose 1-phosphate (R02748, EC 2.4.2.1). Catalysed by purine-nucleoside phosphorylase: punA_1, punA_2.
IMP <=> Hypoxanthine. IMP + Diphosphate <=> Hypoxanthine + 5-Phospho-alpha-D-ribose 1-diphosphate (R01132, EC 2.4.2.8). Catalysed by hypoxanthine phosphoribosyltransferase: hpt.
3-Methyl-2-oxobutanoic acid <=> [Dihydrolipoyllysine-residue (2-methylpropanoyl)transferase] S-(2-methylpropanoyl)dihydrolipoyllysine. 3-Methyl-2-oxobutanoic acid + Enzyme N6-(lipoyl)lysine <=> [Dihydrolipoyllysine-residue (2-methylpropanoyl)transferase] S-(2-methylpropanoyl)dihydrolipoyllysine + CO2 (R01701, EC 1.2.4.4). Catalysed by 2-oxoisovalerate dehydrogenase E1 component subunit alpha: bfmBAA; 2-oxoisovalerate dehydrogenase E1 component subunit beta: bfmBAB; 2-oxoisovalerate dehydrogenase E1 component: acoA_1.
2-Oxobutanoate <=> Propanoyl-CoA. 2 Oxidized ferredoxin + 2-Oxobutanoate + CoA <=> 2 Reduced ferredoxin + Propanoyl-CoA + CO2 + 2 H+ (R01199, EC 1.2.7.1). Catalysed by pyruvate ferredoxin oxidoreductase beta subunit: porB.
2-Oxobutanoate <=> 2-(alpha-Hydroxypropyl)thiamine diphosphate. 2-Oxobutanoate + Thiamin diphosphate <=> 2-(alpha-Hydroxypropyl)thiamine diphosphate + CO2 (R10996, EC 1.2.4.4). Catalysed by 2-oxoisovalerate dehydrogenase E1 component subunit alpha: bfmBAA; 2-oxoisovalerate dehydrogenase E1 component subunit beta: bfmBAB; 2-oxoisovalerate dehydrogenase E1 component: acoA_1.
2-(alpha-Hydroxypropyl)thiamine diphosphate <=> Enzyme N6-(S-propyldihydrolipoyl)lysine. 2-(alpha-Hydroxypropyl)thiamine diphosphate + Enzyme N6-(lipoyl)lysine <=> Enzyme N6-(S-propyldihydrolipoyl)lysine + Thiamin diphosphate (R10997, EC 1.2.4.4). Catalysed by 2-oxoisovalerate dehydrogenase E1 component subunit alpha: bfmBAA; 2-oxoisovalerate dehydrogenase E1 component subunit beta: bfmBAB; 2-oxoisovalerate dehydrogenase E1 component: acoA_1.
(S)-3-Methyl-2-oxopentanoic acid <=> [Dihydrolipoyllysine-residue (2-methylpropanoyl)transferase] S-(2-methylbutanoyl)dihydrolipoyllysine. (S)-3-Methyl-2-oxopentanoic acid + Enzyme N6-(lipoyl)lysine <=> [Dihydrolipoyllysine-residue (2-methylpropanoyl)transferase] S-(2-methylbutanoyl)dihydrolipoyllysine + CO2 (R04225, EC 1.2.4.4). Catalysed by 2-oxoisovalerate dehydrogenase E1 component subunit alpha: bfmBAA; 2-oxoisovalerate dehydrogenase E1 component subunit beta: bfmBAB; 2-oxoisovalerate dehydrogenase E1 component: acoA_1.
(S)-2-Methylbutanoyl-CoA <=> [Dihydrolipoyllysine-residue (2-methylpropanoyl)transferase] S-(2-methylbutanoyl)dihydrolipoyllysine. (S)-2-Methylbutanoyl-CoA + Enzyme N6-(dihydrolipoyl)lysine <=> CoA + [Dihydrolipoyllysine-residue (2-methylpropanoyl)transferase] S-(2-methylbutanoyl)dihydrolipoyllysine (R03174, EC 2.3.1.168). Catalysed by 2-oxoisovalerate dehydrogenase E2 component (dihydrolipoyl transacylase): pdhC.
alpha-D-Glucose <=> D-Fructose (R00878, EC 5.3.1.5). Catalysed by xylose isomerase: xylA (ETAA1_49780).
alpha-D-Glucose <=> beta-D-Glucose (R01602, EC 5.1.3.3). Catalysed by aldose 1-epimerase: galM, mro.
beta-D-Glucose <=> beta-D-Glucose 6-phosphate. ATP + beta-D-Glucose <=> ADP + beta-D-Glucose 6-phosphate (R01600, EC 2.7.1.2). Catalysed by glucokinase: glcK_1, gmuE, glcK_2.
beta-D-Glucose <=> beta-D-Glucose 6-phosphate. Polyphosphate + beta-D-Glucose <=> Polyphosphate + beta-D-Glucose 6-phosphate (R02187, EC 2.7.1.63). Catalysed by polyphosphate glucokinase: ETAA1_20520.
CTP <=> CMP. CTP + H2O <=> CMP + Diphosphate (R00515, EC 3.6.1.-). Catalysed by nucleoside triphosphate pyrophosphatase: yhdE (ETAA1_20230).
CMP <=> Cytidine. CMP + H2O <=> Cytidine + Orthophosphate (R00511, EC 3.1.3.5). Catalysed by 5'-nucleotidase: nagD; 5'/3'-nucleotidase: surE_1, surE_2.
Cytidine <=> Uridine. Cytidine + H2O <=> Uridine + Ammonia (R01878, EC 3.5.4.5). Catalysed by cytidine deaminase: cdd (ETAA1_02530).
Uracil <=> Pseudouridine 5'-phosphate. Uracil + D-Ribose 5-phosphate <=> Pseudouridine 5'-phosphate + H2O (R01055, EC 4.2.1.70). Catalysed by pseudouridylate synthase: psuG (ETAA1_22460).
CDP <=> CMP. ATP + CMP <=> ADP + CDP (R00512, EC 2.7.4.25). Catalysed by CMP/dCMP kinase: cmk (ETAA1_07890).
dCTP <=> dUTP. dCTP + H2O <=> dUTP + Ammonia (R02325, EC 3.5.4.13). Catalysed by dCTP deaminase: dcd (ETAA1_20470).
dUDP <=> dUMP. ATP + dUMP <=> ADP + dUDP (R02098, EC 2.7.4.9). Catalysed by dTMP kinase: tmk.
L-Lysine <=> (3S)-3,6-Diaminohexanoate (R00461, EC 5.4.3.2). Catalysed by lysine 2,3-aminomutase: kamA (ETAA1_23980).
Cadaverine <=> 5-Aminopentanal. Cadaverine + H2O + Oxygen <=> 5-Aminopentanal + Ammonia + Hydrogen peroxide (R06740, EC 1.4.3.21). Catalysed by primary-amine oxidase: maoI (ETAA1_58450).
L-Serine <=> Dehydroalanine. L-Serine <=> Dehydroalanine + H2O (R00590, EC 4.3.1.17). Catalysed by L-serine dehydratase: sdaA.
L-Serine <=> L-Cysteine. L-Serine + Hydrogen sulfide <=> L-Cysteine + H2O (R00891, EC 4.2.1.22). Catalysed by cystathionine beta-synthase: cysK, cbs.
L-Serine <=> 5,10-Methylenetetrahydromethanopterin. L-Serine + 5,6,7,8-Tetrahydromethanopterin <=> 5,10-Methylenetetrahydromethanopterin + Glycine + H2O (R09099, EC 2.1.2.1). Catalysed by glycine hydroxymethyltransferase: glyA.
Uroporphyrinogen I <=> Coproporphyrinogen I. Uroporphyrinogen I <=> Coproporphyrinogen I + 4 CO2 (R04972, EC 4.1.1.37). Catalysed by uroporphyrinogen decarboxylase: hemE.
Heme <=> Heme O. Heme + H2O + trans,trans-Farnesyl diphosphate <=> Heme O + Diphosphate (R07411, EC 2.5.1.141). Catalysed by heme o synthase: ctaB1 (ETAA1_53250).
Heme O <=> Heme A. Heme O + H2O + 2 Acceptor <=> Heme A + 2 Reduced acceptor (R07412, EC 1.17.99.9). Catalysed by heme a synthase: ctaA (ETAA1_53260).
Hydroxyproline <=> L-1-Pyrroline-3-hydroxy-5-carboxylate. Hydroxyproline + NAD+ <=> L-1-Pyrroline-3-hydroxy-5-carboxylate + NADH + H+ (R03291, EC 1.5.1.2). Catalysed by pyrroline-5-carboxylate reductase: proC.
Hydroxyproline <=> L-1-Pyrroline-3-hydroxy-5-carboxylate. Hydroxyproline + NADP+ <=> L-1-Pyrroline-3-hydroxy-5-carboxylate + NADPH + H+ (R03293, EC 1.5.1.2). Catalysed by pyrroline-5-carboxylate reductase: proC.
alpha-D-Ribose 1-phosphate <=> D-Ribose 5-phosphate (R01057, EC 5.4.2.2). Catalysed by phosphoglucomutase: pgcA.
UMP <=> UTP. UTP + H2O <=> UMP + Diphosphate (R00662, EC 3.6.1.-). Catalysed by nucleoside triphosphate pyrophosphatase: yhdE.
UMP <=> Uridine. UMP + H2O <=> Uridine + Orthophosphate (R00963, EC 3.1.3.5). Catalysed by 5'-nucleotidase: nagD; 5'/3'-nucleotidase: surE_1, surE_2.
UMP <=> Uracil. UMP + Diphosphate <=> Uracil + 5-Phospho-alpha-D-ribose 1-diphosphate (R00966, EC 2.4.2.9). Catalysed by uracil phosphoribosyltransferase: upp (ETAA1_48690).
Thiamin diphosphate <=> Thiamin monophosphate. Thiamin diphosphate + H2O <=> Thiamin monophosphate + Orthophosphate (R00615, EC 3.6.1.-). Catalysed by ribosome biogenesis GTPase / thiamine phosphate phosphatase: rsgA.
Thiamin diphosphate <=> Thiamin triphosphate. Thiamin diphosphate + ADP <=> Thiamin triphosphate + AMP (R11319, EC 2.7.4.3). Catalysed by adenylate kinase: adk.
Inositol 1-phosphate <=> myo-Inositol. Inositol 1-phosphate + H2O <=> myo-Inositol + Orthophosphate (R01185, EC 3.1.3.25). Catalysed by myo-inositol-1(or 4)-monophosphatase: suhB_1.
myo-Inositol <=> 2,4,6/3,5-Pentahydroxycyclohexanone. myo-Inositol + NAD+ <=> 2,4,6/3,5-Pentahydroxycyclohexanone + NADH + H+ (R01183, EC 1.1.1.18). Catalysed by myo-inositol 2-dehydrogenase / D-chiro-inositol 1-dehydrogenase: idhA_1 (ETAA1_24510), iolG_4 (ETAA1_24530).
Menaquinone <=> Menaquinol. Menaquinone + H+ + NADH <=> Menaquinol + NAD+ (R02964, EC 1.6.5.2). Catalysed by NAD(P)H dehydrogenase (quinone): pnpB (ETAA1_31660), fldA_2 (ETAA1_56990).
2-Polyprenyl-6-methoxy-1,4-benzoquinone <=> 2-Polyprenyl-3-methyl-6-methoxy-1,4-benzoquinone. 2-Polyprenyl-6-methoxy-1,4-benzoquinone + S-Adenosyl-L-methionine <=> 2-Polyprenyl-3-methyl-6-methoxy-1,4-benzoquinone + S-Adenosyl-L-homocysteine (R08774). Catalysed by demethylmenaquinone methyltransferase / 2-methoxy-6-polyprenyl-1,4-benzoquinol methylase: ubiE_1.
alpha,alpha'-Trehalose 6-phosphate <=> alpha,alpha-Trehalose. alpha,alpha'-Trehalose 6-phosphate + H2O <=> alpha,alpha-Trehalose + Orthophosphate (R02778, EC 3.1.3.12). Catalysed by trehalose 6-phosphate phosphatase: otsB (ETAA1_13320).
D-Glucuronolactone <=> D-Glucarate. D-Glucuronolactone + NAD+ + 2 H2O <=> D-Glucarate + NADH + H+ (R02957, EC 1.2.1.3). Catalysed by aldehyde dehydrogenase (NAD+): aldHT, betB.
Indole-3-acetaldehyde <=> Indole-3-acetate. Indole-3-acetaldehyde + NAD+ + H2O <=> Indole-3-acetate + NADH + H+ (R02678, EC 1.2.1.3). Catalysed by aldehyde dehydrogenase (NAD+): aldHT, betB.
(Indol-3-yl)acetamide <=> Indole-3-acetate. (Indol-3-yl)acetamide + H2O <=> Indole-3-acetate + Ammonia (R03096, EC 3.5.1.4). Catalysed by amidase: amdA.
Formylanthranilate <=> Anthranilate. Formylanthranilate + H2O <=> Formate + Anthranilate (R00988, EC 3.5.1.9). Catalysed by arylformamidase: ETAA1_02380.
3-Hydroxyanthranilate <=> Cinnavalininate. 2 3-Hydroxyanthranilate + 4 Oxygen <=> Cinnavalininate + 2 Superoxide + 2 Hydrogen peroxide + 2 H+ (R02670, EC 1.11.1.21, 1.11.1.6). Catalysed by catalase: katE (ETAA1_60820); catalase-peroxidase: katG.
Nicotinate D-ribonucleotide <=> Nicotinate D-ribonucleoside. Nicotinate D-ribonucleotide + H2O <=> Nicotinate D-ribonucleoside + Orthophosphate (R03346, EC 3.1.3.5). Catalysed by 5'-nucleotidase: nagD; 5'/3'-nucleotidase: surE_1, surE_2.
Nicotinate D-ribonucleoside <=> Nicotinate. Nicotinate D-ribonucleoside + Orthophosphate <=> Nicotinate + alpha-D-Ribose 1-phosphate + H+ (R02295, EC 2.4.2.1). Catalysed by purine-nucleoside phosphorylase: punA_1, punA_2.
NAD+ <=> NADP+. ATP + NAD+ <=> ADP + NADP+ (R00104, EC 2.7.1.23). Catalysed by NAD+ kinase: ppnK (ETAA1_45190).
NAD+ <=> NADP+. NADPH + NAD+ <=> NADP+ + NADH (R00112, EC 1.6.1.1). Catalysed by NAD(P) transhydrogenase: sthA (ETAA1_25700).
NAD+ <=> Nicotinamide. NAD+ + Histone N6-acetyl-L-lysine + H2O <=> Nicotinamide + Histone-L-lysine + O-Acetyl-ADP-ribose + H+ (R10633, EC 2.3.1.286). Catalysed by NAD-dependent protein deacetylase/lipoamidase: cobB (ETAA1_31290).
NAD+ <=> Nicotinamide. NAD+ + Protein N6-acetyl-L-lysine + H2O <=> Nicotinamide + Protein lysine + O-Acetyl-ADP-ribose + H+ (R10634, EC 2.3.1.286). Catalysed by NAD-dependent protein deacetylase/lipoamidase: cobB.
dGDP <=> dGTP. dGTP + Pyruvate <=> dGDP + Phosphoenolpyruvate (R01858, EC 2.7.1.40). Catalysed by pyruvate kinase: pyk.
dGDP <=> dGMP. ATP + dGMP <=> ADP + dGDP (R02090, EC 2.7.4.8). Catalysed by guanylate kinase: gmk.
dCDP <=> dCMP. ATP + dCMP <=> ADP + dCDP (R01665, EC 2.7.4.25). Catalysed by CMP/dCMP kinase: cmk.
Links Enzyme N6-(lipoyl)lysine + 4-Methyl-2-oxopentanoate and [Dihydrolipoyllysine-residue (2-methylpropanoyl)transferase] S-(3-methylbutanoyl)dihydrolipoyllysine. 4-Methyl-2-oxopentanoate + Enzyme N6-(lipoyl)lysine <=> [Dihydrolipoyllysine-residue (2-methylpropanoyl)transferase] S-(3-methylbutanoyl)dihydrolipoyllysine + CO2 (R01702, EC 1.2.4.4). Catalysed by 2-oxoisovalerate dehydrogenase E1 component subunit alpha: bfmBAA; 2-oxoisovalerate dehydrogenase E1 component subunit beta: bfmBAB; 2-oxoisovalerate dehydrogenase E1 component: acoA_1.
L-Alanine <=> Pyruvate. L-Alanine + NAD+ + H2O <=> Pyruvate + Ammonia + NADH + H+ (R00396, EC 1.4.1.1). Catalysed by alanine dehydrogenase: ald (ETAA1_42360).
Formylmethanofuran <=> Formate. Formylmethanofuran + H2O <=> Formate + Methanofuran (R08060, EC 1.2.7.12). Catalysed by formylmethanofuran dehydrogenase subunit A: fhcA_1, fhcA_2; formylmethanofuran dehydrogenase subunit B: fhcB; formylmethanofuran dehydrogenase subunit C: fhcC_1, fhcC_2; formylmethanofuran dehydrogenase subunit D: ETAA1_48420.
5,10-Methenyltetrahydromethanopterin <=> 5,10-Methylenetetrahydromethanopterin. 5,10-Methylenetetrahydromethanopterin + NADP+ <=> 5,10-Methenyltetrahydromethanopterin + NADPH (R08059, EC 1.5.1.-). Catalysed by methylenetetrahydrofolate/methylenetetrahydromethanopterin dehydrogenase (NADP+): mtdA.
4-Guanidinobutanamide <=> 4-Guanidinobutanoate. 4-Guanidinobutanamide + H2O <=> 4-Guanidinobutanoate + Ammonia (R03180, EC 3.5.1.4). Catalysed by amidase: amdA.
Indole <=> L-Tryptophan. L-Serine + Indole <=> L-Tryptophan + H2O (R00674, EC 4.2.1.20). Catalysed by tryptophan synthase alpha chain: trpA; tryptophan synthase beta chain: trpB.
Pyridoxal phosphate <=> Pyridoxamine phosphate. Pyridoxamine phosphate + H2O + Oxygen <=> Pyridoxal phosphate + Ammonia + Hydrogen peroxide (R00277, EC 1.4.3.5). Catalysed by pyridoxamine 5'-phosphate oxidase: pdxH.
D-Gluconic acid <=> D-Glucono-1,5-lactone. D-Glucono-1,5-lactone + H2O <=> D-Gluconic acid (R01519, EC 3.1.1.17). Catalysed by gluconolactonase: gnl_2, gnl_3, gnl_4, gnl_5, gnl_6.
D-Glucono-1,5-lactone <=> beta-D-Glucose. beta-D-Glucose + NAD+ <=> D-Glucono-1,5-lactone + NADH + H+ (R01520, EC 1.1.1.47). Catalysed by glucose 1-dehydrogenase: polS (ETAA1_34450).
D-Glucono-1,5-lactone <=> beta-D-Glucose. beta-D-Glucose + NADP+ <=> D-Glucono-1,5-lactone + NADPH + H+ (R01521, EC 1.1.1.47). Catalysed by glucose 1-dehydrogenase: polS.
D-Gluconic acid <=> 6-Phospho-D-gluconate. ATP + D-Gluconic acid <=> ADP + 6-Phospho-D-gluconate (R01737, EC 2.7.1.12). Catalysed by gluconokinase: gntK (ETAA1_47980).
O-Phospho-L-serine <=> L-Cysteine. O-Phospho-L-serine + Hydrogen sulfide <=> L-Cysteine + Orthophosphate (R07274, EC 2.5.1.47). Catalysed by cysteine synthase: cysK1.
Thymine <=> Thymidine. Thymidine + Orthophosphate <=> Thymine + 2-Deoxy-D-ribose 1-phosphate (R01570, EC 2.4.2.4). Catalysed by thymidine phosphorylase: pdp (ETAA1_47620).
dTTP <=> dTMP. dTTP + H2O <=> dTMP + Diphosphate (R11323, EC 3.6.1.-). Catalysed by nucleoside triphosphate pyrophosphatase: yhdE.
Thymidine <=> dTMP. dTMP + H2O <=> Thymidine + Orthophosphate (R01569, EC 3.1.3.5). Catalysed by 5'-nucleotidase: nagD; 5'/3'-nucleotidase: surE_1, surE_2.
3-Hydroxypimeloyl-CoA <=> 3-Oxopimeloyl-CoA. 3-Hydroxypimeloyl-CoA + NAD+ <=> 3-Oxopimeloyl-CoA + NADH + H+ (R05305, EC 1.1.1.35). Catalysed by 3-hydroxyacyl-CoA dehydrogenase / enoyl-CoA hydratase / 3-hydroxybutyryl-CoA epimerase: fadJ_1.
Biotin <=> Biotinyl-5'-AMP. ATP + Biotin <=> Diphosphate + Biotinyl-5'-AMP (R01074, EC 6.3.4.15). Catalysed by BirA family transcriptional regulator, biotin operon repressor / biotin---[acetyl-CoA-carboxylase] ligase: birA (ETAA1_44020).
Biotinyl-5'-AMP <=> Holo-[carboxylase]. Biotinyl-5'-AMP + Apo-[carboxylase] <=> AMP + Holo-[carboxylase] (R05145, EC 6.3.4.15). Catalysed by BirA family transcriptional regulator, biotin operon repressor / biotin---[acetyl-CoA-carboxylase] ligase: birA.
HCO3- <=> CO2. HCO3- + H+ <=> CO2 + H2O (R10092, EC 4.2.1.1). Catalysed by carbonic anhydrase: cynT (ETAA1_32150), bicA_2 (ETAA1_46680), mtcA2 (ETAA1_57030).
Starch <=> Dextrin. Starch <=> Dextrin + Maltose (R02112, EC 3.2.1.1). Catalysed by alpha-amylase: amyS (ETAA1_38270); maltose alpha-D-glucosyltransferase / alpha-amylase: treS (ETAA1_46860).
Maltodextrin <=> Maltose. Maltodextrin + H2O <=> Maltose (R11262, EC 3.2.1.1). Catalysed by alpha-amylase: amyS; maltose alpha-D-glucosyltransferase / alpha-amylase: treS.
Maltose <=> alpha,alpha-Trehalose (R01557, EC 5.4.99.16). Catalysed by maltose alpha-D-glucosyltransferase / alpha-amylase: treS.
Maltose <=> D-Glucose. Amylose + n D-Glucose <=> n Maltose (R05196, EC 2.4.1.25). Catalysed by 4-alpha-glucanotransferase: malQ_1, malQ_2.
7,8-Dihydrobiopterin <=> Biopterin. 7,8-Dihydrobiopterin + NADP+ <=> Biopterin + NADPH + H+ (R12644, EC 1.5.1.33). Catalysed by pteridine reductase: fabG_7 (ETAA1_44840).
Tetrahydrobiopterin <=> Biopterin. Tetrahydrobiopterin + 2 NADP+ <=> Biopterin + 2 NADPH + 2 H+ (R01812, EC 1.5.1.33). Catalysed by pteridine reductase: fabG_7.
4a-Hydroxytetrahydrobiopterin <=> Dihydrobiopterin. 4a-Hydroxytetrahydrobiopterin <=> Dihydrobiopterin + H2O (R04734, EC 4.2.1.96). Catalysed by 4a-hydroxytetrahydrobiopterin dehydratase: ETAA1_19070, ETAA1_52100.
Tetrahydrobiopterin <=> 7,8-Dihydrobiopterin. Tetrahydrobiopterin + NADP+ <=> 7,8-Dihydrobiopterin + NADPH + H+ (R11765, EC 1.5.1.3, 1.5.1.33). Catalysed by dihydrofolate reductase: dhfrIII; pteridine reductase: fabG_7.
Tyramine <=> 4-Hydroxyphenylacetaldehyde. Tyramine + H2O + Oxygen <=> 4-Hydroxyphenylacetaldehyde + Ammonia + Hydrogen peroxide (R02382, EC 1.4.3.21). Catalysed by primary-amine oxidase: maoI.
1,3-Diaminopropane <=> 3-Aminopropanal. 1,3-Diaminopropane + Oxygen + H2O <=> 3-Aminopropanal + Ammonia + Hydrogen peroxide (R03139, EC 1.4.3.21). Catalysed by primary-amine oxidase: maoI.
Galactosylceramide <=> Sulfatide. Sulfatide + H2O <=> Galactosylceramide + Sulfate (R04856, EC 3.1.6.1, 3.1.6.8). Catalysed by arylsulfatase: atsA_16 (ETAA1_46830), atsA_22 (ETAA1_59170), atsA_23 (ETAA1_59190); arylsulfatase A: atsA_12 (ETAA1_41540), atsA_19 (ETAA1_56190).
S-(Hydroxymethyl)glutathione <=> S-Formylglutathione. S-(Hydroxymethyl)glutathione + NAD+ <=> S-Formylglutathione + NADH + H+ (R06983, EC 1.1.1.284). Catalysed by S-(hydroxymethyl)glutathione dehydrogenase / alcohol dehydrogenase: xylB_1.
5,6,7,8-Tetrahydromethanopterin + Formaldehyde <=> 5,10-Methylenetetrahydromethanopterin. 5,6,7,8-Tetrahydromethanopterin + Formaldehyde <=> 5,10-Methylenetetrahydromethanopterin + H2O (R08058, EC 4.2.1.147). Catalysed by 5,6,7,8-tetrahydromethanopterin hydro-lyase: fae_1 (ETAA1_04000), fae_2 (ETAA1_52360).
D-Galactaro-1,4-lactone <=> 5-Dehydro-4-deoxy-D-glucarate (R10847, EC 5.5.1.27). Catalysed by D-galactarolactone cycloisomerase: rhmD (ETAA1_22390), dgoD_4 (ETAA1_55000).

This pathway is Metabolic pathways - Urbifossiella limnaea.
KEGG pathway uli01100
